Organism: Prevotella denticola F0289
Category: Metabolite Pathway / Metabolic
Propagated by homology from SMP0000941

## Summary
The sulfur metabolism pathway starts in three possible ways. The first is the uptake of sulfate through an active transport reaction via a sulfate transport system containing an ATP-binding protein which hydrolyses ATP. Sulfate is converted by the sulfate adenylyltransferase enzymatic complex to adenosine phosphosulfate through the addition of adenine from a molecule of ATP, along with one phosphate group. Adenosine phosphosulfate is further converted to phoaphoadenosine phosphosulfate through an ATP hydrolysis and dehydrogenation reaction by the adenylyl-sulfate kinase. Phoaphoadenosine phosphosulfate is finally dehydrogenated and converted to sulfite by phosphoadenosine phosphosulfate reductase. This reaction requires magnesium, and adenosine 3',5'-diphosphate is the bi-product. A thioredoxin is also oxidized. Sulfite can also be produced from the dehydrogenation of cyanide along with the conversion of thiosulfate to thiocyanate by the thiosulfate sulfurtransferase enzymatic complex. Sulfite next undergoes a series of reactions that lead to the production of pyruvic acid, which is a precursor for pathways such as gluconeogenesis. The first reaction in this series is the conversion of sulfite to hydrogen sulfide through hygrogenation and the deoxygenation of sulfite to form a water molecule. The reaction is catalyzed by the sulfite reductase [NADPH] flavoprotein alpha and beta components. Siroheme, 4Fe-4S, flavin mononucleotide, and FAD function as cofactors or prosthetic groups. Hydrogen sulfide next undergoes dehydrogenation in a reversible reaction to form L-Cysteine and acetic acid, via the cysteine synthase complex and the coenzyme pyridoxal 5'-phosphate. L-Cysteine is dehydrogenated and converted to 2-aminoacrylic acid (a bronsted acid) and hydrogen sulfide(which may be reused) by a larger enzymatic complex composed of cysteine synthase A/B, protein malY, cystathionine-β-lyase, and tryptophanase, along with the coenzyme pyridoxal 5'-phosphate. 2-aminoacrylic acid isomerizes to 2-iminopropanoate, which along with a water molecule and a hydrogen ion is lastly converted to pyruvic acid and ammonium in a spontaneous fashion. The second possible initial starting point for sulfur metabolism is the import of taurine(an alternate sulfur source) into the cytoplasm via the taurine ABC transporter complex. Taurine, oxoglutaric acid, and oxygen are converted to sulfite by the alpha-ketoglutarate-dependent taurine dioxygenase. Carbon dioxide, succinic acid, and aminoacetaldehyde are bi-products of this reaction. Sulfite next enters pyruvic acid synthesis as already described. The third variant of sulfur metabolism starts with the import of an alkyl sulfate, in this case 1-butanesulfonate, into the cytoplasm via an aliphatic sulfonate ABC transporter complex which hydrolyses ATP. 1-butanesulfonate is dehydrogenated and along with oxygen is converted to sulfite and betaine aldehyde by the FMNH2-dependent alkanesulfonate monooxygenase enzyme. Water and flavin mononucleotide(which is used in a subsequent reaction as a prosthetic group) are also produced. Sulfite is next converted to pyruvic acid by the process already described.

Pathway: Sulfur Metabolism (Propanesulfonate) (SMP0438921)